Drug metabolism - cytochrome P450 in Lentilactobacillus farraginis DSM 18382 = JCM 14108
Subsystem of Lactobacillus farraginis DSM 18382 = JCM 14108 (Tjmoutinho/Lactobacillus), a genome-scale metabolic model of Lentilactobacillus farraginis DSM 18382 = JCM 14108. It holds 3 reactions and 4 genes.
The model file names no subsystems; reactions are grouped by the subsystem or pathway that their identifiers have in BiGG, VMH, KEGG or MetaCyc, so a group may be only a fragment of its pathway.

1. 4-hydroxy-5-phenyltetrahydro-1,3-oxazin-2-one:NAD+ oxidoreductase (rxn11838_c), EC 1.1.1.1
   NAD + 4-Hydroxy-5-phenyltetrahydro-1,3-oxazin-2-one ⇌ NADH + H+ + 5-Phenyl-1,3-oxazinane-2,4-dione  (cytosol)
   Genes: 1423743_._5_._peg_._2059 or 1423743_._5_._peg_._341 or 1423743_._5_._peg_._645 or 1423743_._5_._peg_._954

2. alcophosphamide:NAD+ oxidoreductase (rxn11809_c), EC 1.1.1.1
   NADH + H+ + Aldophosphamide ⇌ NAD + Alcophosphamide  (cytosol)
   Genes: 1423743_._5_._peg_._2059 or 1423743_._5_._peg_._341 or 1423743_._5_._peg_._645 or 1423743_._5_._peg_._954

3. 2-phenyl-1,3-propanediol monocarbamate:NAD+ oxidoreductase (rxn11834_c), EC 1.1.1.1
   NAD + 2-Phenyl-1,3-propanediol monocarbamate ⇌ NADH + H+ + 3-Carbamoyl-2-phenylpropionaldehyde  (cytosol)
   Genes: 1423743_._5_._peg_._2059 or 1423743_._5_._peg_._341 or 1423743_._5_._peg_._645 or 1423743_._5_._peg_._954